AGORA2 Shigella flexneri 2a strain BS1025: Lipopolysaccharide biosynthesis
Organism: Shigella flexneri 2a strain BS1025
30 reactions and 24 genes.

1. 3-deoxy-D-manno-octulosonic-acid 8-phosphate synthease, reversible (KDOPSr), EC 2.5.1.55
   D-Arabinose 5-phosphate + Water + Phosphoenolpyruvate <=> 3-Deoxy-D-manno-octulosonate 8-phosphate + hydrogenphosphate  (cytosol)
   Genes: ABY54_RS17340
   MetaNetX MNXR3176

2. 3-deoxy-manno-octulosonate-8-phosphatase (KDOPP), EC 3.1.3.45
   Water + 3-Deoxy-D-manno-octulosonate 8-phosphate => 3-Deoxy-D-manno-2-octulosonate + hydrogenphosphate  (cytosol)
   Genes: ABY54_RS08705
   MetaNetX MNXR3175

3. 3-deoxy-manno-octulosonate cytidylyltransferase (KDOCT2), EC 2.7.7.38
   CTP + 3-Deoxy-D-manno-2-octulosonate => CMP-3-deoxy-D-manno-octulosonate + Diphosphate  (cytosol)
   Genes: ABY54_RS16605
   MetaNetX MNXR69298

4. 3-deoxy-D-manno-octulosonic acid transferase (CDOSKT), EC 2.4.99.13
   CMP-3-deoxy-D-manno-octulosonate + KDO-lipid IV(A) <=> CMP + proton + KDO(2)-lipid IV(A)  (cytosol)
   MetaNetX MNXR3620

5. Endotoxin Synthesis (lauroyl transferase) (EDTXS1), EC 2.3.1.-
   Dodecanoyl-ACP (n-C12:0ACP) + KDO(2)-lipid IV(A) => acyl carrier protein + KDO(2)-lipid IV(A) with laurate  (cytosol)
   Genes: ABY54_RS05130 or ABY54_RS14210 or ABY54_RS17030 or ABY54_RS07580 or ABY54_RS16990
   MetaNetX MNXR37169

6. Endotoxin Synthesis (myristoyl transferase) (EDTXS2), EC 2.3.1.-
   KDO(2)-lipid IV(A) with laurate + Myristoyl-ACP (n-C14:0ACP) => acyl carrier protein + KDO(2)-lipid (A)  (cytosol)
   MetaNetX MNXR26675

7. heptosyltransferase I (LPS core synthesis) (HEPT1), EC 2.4.1.-
   ADP-L-glycero-D-manno-heptose + KDO(2)-lipid (A) => ADP + proton + heptosyl-kdo2-lipidA  (cytosol)
   Genes: ABY54_RS01270
   MetaNetX MNXR2941

8. heptosyltransferase II (LPS core synthesis) (HEPT2), EC 2.4.1.-
   ADP-L-glycero-D-manno-heptose + heptosyl-kdo2-lipidA => ADP + proton + heptosyl-heptosyl-kdo2-lipidA  (cytosol)
   Genes: ABY54_RS01275
   MetaNetX MNXR2942

9. LPS heptose kinase I (LPS core synthesis) (HEPK1), EC 2.7.1.166
   ATP + heptosyl-heptosyl-kdo2-lipidA => ADP + proton + phospho-heptosyl-heptosyl-kdo2-lipidA  (cytosol)
   Genes: ABY54_RS01240
   MetaNetX MNXR69227

10. heptosyltransferase III (LPS core synthesis) (HEPT3), EC 2.4.1.-
   ADP-L-glycero-D-manno-heptose + phospho-heptosyl-heptosyl-kdo2-lipidA => ADP + proton + heptosyl-phospho-heptosyl-heptosyl-kdo2-lipidA  (cytosol)
   Genes: ABY54_RS01230
   MetaNetX MNXR83108

11. LPS heptose kinase II (LPS core synthesis) (HEPK2), EC 2.7.1.167
   ATP + heptosyl-phospho-heptosyl-heptosyl-kdo2-lipidA => ADP + proton + phospho-heptosyl-phospho-heptosyl-heptosyl-kdo2-lipidA  (cytosol)
   Genes: ABY54_RS01250
   MetaNetX MNXR69228

12. 3-deoxy-D-manno-octulosonic acid transferase III (LPS core biosynthesis) (MOAT3C), EC 2.4.99.12
   CMP-3-deoxy-D-manno-octulosonate + phospho-heptosyl-phospho-heptosyl-heptosyl-kdo2-lipidA => CMP + proton + kdo-phospho-heptosyl-phospho-heptosyl-heptosyl-kdo2-lipidA  (cytosol)
   MetaNetX MNXR69478

13. rhamnosyltransferase I (LPS core biosynthesis) (RHAT1), EC 2.4.1.-
   dTDP-L-rhamnose + kdo-phospho-heptosyl-phospho-heptosyl-heptosyl-kdo2-lipidA => dTDP + proton + inner core oligosaccharide lipid A (E coli)  (cytosol)
   MetaNetX MNXR94267

14. glucosyltransferase I (LPS core synthesis) (GLCTR1), EC 2.4.1.-
   inner core oligosaccharide lipid A (E coli) + UDPglucose => glucosyl-inner core oligosaccharide lipid A + proton + UDP  (cytosol)
   Genes: ABY54_RS01235
   MetaNetX MNXR94192

15. galactosyltransferase I (LPS core synthesis) (GALT1), EC 2.4.1.-
   glucosyl-inner core oligosaccharide lipid A + UDPglucose => galactosyl-glucosyl-inner core oligosaccharide lipid A + proton + UDP  (cytosol)
   MetaNetX MNXR69104

16. glucosyltransferase II (LPS core synthesis) (GLCTR2), EC 2.4.1.-
   galactosyl-glucosyl-inner core oligosaccharide lipid A + UDPglucose => glucosyl-galactosyl-glucosyl-inner core oligosaccharide lipid A + proton + UDP  (cytosol)
   MetaNetX MNXR69158

17. glucosyltransferase III (LPS core synthesis) (GLCTR3), EC 2.4.1.-
   glucosyl-galactosyl-glucosyl-inner core oligosaccharide lipid A + UDPglucose => glucosyl-glucosyl-galactosyl-glucosyl-inner core oligosaccharide lipid A + proton + UDP  (cytosol)
   Genes: ABY54_RS01245
   MetaNetX MNXR69159

18. heptosyltransferase IV (LPS core synthesis) (HEPT4), EC 2.4.1.56
   ADP-L-glycero-D-manno-heptose + glucosyl-glucosyl-galactosyl-glucosyl-inner core oligosaccharide lipid A => ADP + core oligosaccharide lipid A + proton  (cytosol)
   Genes: ABY54_RS01260
   MetaNetX MNXR83109

19. 3-deoxy-D-manno-octulosonic acid transferase (MOAT), EC 2.4.99.12
   CMP-3-deoxy-D-manno-octulosonate + 2,3,23-Tetrakis(beta-hydroxymyristoyl)-D-glucosaminyl-1,6-beta-D-glucosamine 1,4-bisphosphate => CMP + proton + KDO-lipid IV(A)  (cytosol)
   MetaNetX MNXR3619

20. sedoheptulose 7-phosphate isomerase (reversible) (S7PIr), EC 5.3.1.-
   Sedoheptulose 7-phosphate <=> D-Glycero-D-manno-heptose 7-phosphate  (cytosol)
   MetaNetX MNXR19002

21. D-glycero-D-manno-heptose 7-phosphate kinase (GMHEPK), EC 2.7.1.167, 2.7.7.70
   ATP + D-Glycero-D-manno-heptose 7-phosphate => ADP + D-Glycero-D-manno-heptose 1,7-bisphosphate + proton  (cytosol)
   MetaNetX MNXR58824

22. D-glycero-D-manno-heptose 1,7-bisphosphate phosphatase (GMHEPPA), EC 3.1.3.82, 3.1.3.83
   D-Glycero-D-manno-heptose 1,7-bisphosphate + Water => D-Glycero-D-manno-heptose 1-phosphate + hydrogenphosphate  (cytosol)
   Genes: ABY54_RS12485
   MetaNetX MNXR2786

23. D-glycero-D-manno-hepose 1-phosphate adenyltransferase (GMHEPAT), EC 2.7.1.167, 2.7.7.70
   ATP + D-Glycero-D-manno-heptose 1-phosphate + proton => ADP-D-glycero-D-manno-heptose + Diphosphate  (cytosol)
   MetaNetX MNXR74523

24. ADP-D-glycero-D-manno-heptose epimerase (AGMHE), EC 5.1.3.20
   ADP-D-glycero-D-manno-heptose => ADP-L-glycero-D-manno-heptose  (cytosol)
   Genes: ABY54_RS01280
   MetaNetX MNXR74422

25. dTDP-4-dehydrorhamnose reductase, reversible (TDPDRRr), EC 1.1.1.133
   dTDP-4-dehydro-6-deoxy-L-mannose(2-) + proton + Nicotinamide adenine dinucleotide phosphate - reduced <=> dTDP-L-rhamnose + Nicotinamide adenine dinucleotide phosphate  (cytosol)
   Genes: ABY54_RS14455
   MetaNetX MNXR69950

26. UDP-3-O-acetylglucosamine deacetylase (UHGADA), EC 3.5.1.108
   Water + UDP-3-O-(3-hydroxytetradecanoyl)-N-acetylglucosamine => Acetate + UDP-3-O-(3-hydroxytetradecanoyl)-D-glucosamine  (cytosol)
   Genes: ABY54_RS00350
   MetaNetX MNXR56025

27. UDP-3-O-(3-hydroxymyristoyl)glucosamine acyltransferase (U23GAAT), EC 2.3.1.191
   (R)-3-Hydroxytetradecanoyl-[acyl-carrier protein] + UDP-3-O-(3-hydroxytetradecanoyl)-D-glucosamine => acyl carrier protein + proton + UDP-2,3-bis(3-hydroxytetradecanoyl)glucosamine  (cytosol)
   Genes: ABY54_RS12375
   MetaNetX MNXR38093

28. Lipid A disaccaride synthase (LPADSS), EC 2.4.1.182
   2,3-Bis(3-hydroxytetradecanoyl)-beta-D-glucosaminyl 1-phosphate + UDP-2,3-bis(3-hydroxytetradecanoyl)glucosamine => proton + Lipid A Disaccharide + UDP  (cytosol)
   Genes: ABY54_RS12390
   MetaNetX MNXR55674

29. Tetraacyldisaccharide 4kinase (TDSK), EC 2.7.1.130
   ATP + Lipid A Disaccharide => ADP + proton + 2,3,23-Tetrakis(beta-hydroxymyristoyl)-D-glucosaminyl-1,6-beta-D-glucosamine 1,4-bisphosphate  (cytosol)
   Genes: ABY54_RS16620
   MetaNetX MNXR5010

30. UDP-sugar hydrolase (USHD), EC 3.6.1.45
   Water + UDP-2,3-bis(3-hydroxytetradecanoyl)glucosamine => 2 proton + 2,3-Bis(3-hydroxytetradecanoyl)-beta-D-glucosaminyl 1-phosphate + UMP  (cytosol)
   Genes: ABY54_RS18740
   MetaNetX MNXR5314

Genes: ABY54_RS01280, ABY54_RS05130, ABY54_RS14210, ABY54_RS17030, ABY54_RS07580, ABY54_RS16990, ABY54_RS01235, ABY54_RS01245, ABY54_RS12485, ABY54_RS01240, ABY54_RS01250, ABY54_RS01270, ABY54_RS01275, ABY54_RS01230, ABY54_RS01260, ABY54_RS16605, ABY54_RS08705, ABY54_RS17340, ABY54_RS12390, ABY54_RS14455, ABY54_RS16620, ABY54_RS12375, ABY54_RS00350, ABY54_RS18740